EMBL GEMs Mycobacterium icosiumassiliensis 8WA6: Tyrosine metabolism
Organism: Mycobacterium icosiumassiliensis 8WA6
3 reactions and 1 gene.
The model file names no subsystems; reactions are grouped by the subsystem or pathway that their identifiers have in BiGG, VMH, KEGG or MetaCyc, so a group may be only a fragment of its pathway.

reaction | equation | compartment | EC | gene rule | PMID
5 carboxymethyl 2 hydroxymuconate delta isomerase | 5-Carboxymethyl-2-hydroxymuconate -> 5-Carboxy-2-oxohept-3-enedioate | cytosol | 5.3.3.10 | - | -
5 carboxy 2 oxohept 3 enedioate decarboxylation | H+ + 5-Carboxy-2-oxohept-3-enedioate -> CO2 + 2-Hydroxyhepta-2-4-dienedioate | cytosol | - | - | -
2-hydroxyhepta-2,4-diene-1,7-dioate isomerase | 2-Hydroxyhepta-2-4-dienedioate <-> 2-Oxohept-3-ene-1,7-dioate | cytosol | - | WP_067972338.1 | -